iCY1106_github_orig (zoey-rw/soil_microbe_GEMs): Lipid Metabolism
Organism: an organism or community that the file does not name
4 reactions and 4 genes.

- adenosine 5'-triphosphate [mitochondrion] + water [mitochondrion] + phosphatidylethanolamine [mitochondrion] => orthophosphate [mitochondrion] + adenosine 5'-diphosphate [mitochondrion] + phosphatidylethanolamine [cytoplasm]. Phospholipid-translocating ATPase (EC 3.6.3.1), encoded by (MA-184-402) or (MA-270-227) or (MA-073-182) or (MA-320-71).
- adenosine 5'-triphosphate [mitochondrion] + water [mitochondrion] + phosphatidylserine [mitochondrion] => orthophosphate [mitochondrion] + adenosine 5'-diphosphate [mitochondrion] + phosphatidylserine [cytoplasm]. Phospholipid-translocating ATPase (EC 3.6.3.1), encoded by (MA-184-402) or (MA-270-227) or (MA-073-182) or (MA-320-71).
- adenosine 5'-triphosphate [mitochondrion] + water [mitochondrion] + phosphatidylglycerol [mitochondrion] => orthophosphate [mitochondrion] + adenosine 5'-diphosphate [mitochondrion] + phosphatidylglycerol [cytoplasm]. Phospholipid-translocating ATPase (EC 3.6.3.1), encoded by (MA-184-402) or (MA-270-227) or (MA-073-182) or (MA-320-71).
- adenosine 5'-triphosphate [mitochondrion] + water [mitochondrion] + phosphatidate [mitochondrion] => orthophosphate [mitochondrion] + adenosine 5'-diphosphate [mitochondrion] + phosphatidate [cytoplasm]. Phospholipid-translocating ATPase (EC 3.6.3.1), encoded by (MA-184-402) or (MA-270-227) or (MA-073-182) or (MA-320-71).